One subsystem of 08_mko_complete_model_V1 (xinlia/BuildGEM), a genome-scale metabolic model of Methylomonas koyamae: 5 reactions.
The model file names no subsystems; reactions are grouped by the subsystem or pathway that their identifiers have in BiGG, VMH, KEGG or MetaCyc, so a group may be only a fragment of its pathway.

1. malate CoA ligase, EC 6.2.1.9
   ATP + L-Malate -> ADP + Phosphate + L-Malyl-CoA  (cytosol)

2. L-malyl-CoA glyoxylate-lyase, EC 4.1.3.24
   L-Malyl-CoA <-> Acetyl-CoA + Glyoxylate  (cytosol)

3. Serine-glyoxilate aminotransferase, EC 2.6.1.45
   L-Serine + Glyoxylate -> Glycine + Hydroxypyruvate  (cytosol)

4. Hydroxypyruvate isomerase, EC 5.3.1.22
   Hydroxypyruvate -> 2-Hydroxy-3-oxopropanoate  (cytosol)

5. 2-dehydro-3-deoxy-phosphogluconate aldolase, EC 4.1.3.16, 4.1.3.42
   4 Hydroxy 2 oxoglutarate <-> Glyoxylate + Pyruvate  (cytosol)

Subsystem: Glyoxylate and dicarboxylate metabolism